One subsystem of ModelinRefCondition_pqh2 (SystemsBioinformatics/cbmpy), a genome-scale metabolic model of an organism or community that the file does not name: 6 reactions.
The model file names no subsystems; reactions are grouped by the subsystem or pathway that their identifiers have in BiGG, VMH, KEGG or MetaCyc, so a group may be only a fragment of its pathway.

1. Glutamate Decarboxylase, EC 4.1.1.15
   H+ + L-Glutamate => CO2 + 4-Aminobutanoate  (cytosol)

2. glutamate dehydrogenase (NADP), EC 1.4.1.13, 1.4.1.3, 1.4.1.4
   H2O + NADP+ + L-Glutamate <=> H+ + NADPH + 2-Oxoglutarate + Ammonium  (cytosol)

3. glutamate synthase (NADH2), EC 1.4.1.14
   H+ + NADH + 2-Oxoglutarate + L-Glutamine => NAD+ + 2 L-Glutamate  (cytosol)

4. glutamine synthetase, EC 6.3.1.2
   ATP + L-Glutamate + Ammonium => ADP + H+ + Phosphate + L-Glutamine  (cytosol)

5. glutaminase, EC 1.4.1.13, 1.4.7.1, 3.5.1.2
   H2O + L-Glutamine => L-Glutamate + Ammonium  (cytosol)

6. glutamyl-tRNA(Gln) amidotransferase, EC 6.3.5.7
   ATP + H2O + L-Glutamine + L-Glutamyl-tRNA(Gln) => ADP + H+ + Phosphate + L-Glutamate + L-Glutaminyl-tRNA(Gln)  (cytosol)

Subsystem: Glutamate metabolism